Lactobacillus plantarum strain T10 (Tjmoutinho/Lactobacillus): Atrazine degradation
Organism: Lactiplantibacillus plantarum
4 reactions and 3 genes.
The model file names no subsystems; reactions are grouped by the subsystem or pathway that their identifiers have in BiGG, VMH, KEGG or MetaCyc, so a group may be only a fragment of its pathway.

1. rxn04779, EC 3.5.4.-
   H2O + H+ + Cyromazine ⇌ NH3 + N-Cyclopropylammeline  (cytosol)
   Genes: 1590_._327_._peg_._1431

2. rxn04780, EC 3.5.4.-
   H2O + H+ + N-Cyclopropylammeline ⇌ NH3 + N-Cyclopropylammelide  (cytosol)
   Genes: 1590_._327_._peg_._1431

3. rxn04781, EC 3.5.4.-
   H2O + H+ + N-Cyclopropylammelide ⇌ Cyanuric acid + Cyclopropylamine  (cytosol)
   Genes: 1590_._327_._peg_._1431

4. biuret amidohydrolase, EC 3.5.1.84
   H2O + Biuret ⇌ NH3 + Allophanate  (cytosol)
   Genes: 1590_._327_._peg_._1452 or 1590_._327_._peg_._2947